Valine, leucine and isoleucine degradation in Vibrio nigripulchritudo
Subsystem of KBase model GCF_000801275.2, a genome-scale metabolic model of Vibrio nigripulchritudo. It holds 19 reactions and 20 genes.
The model file names no subsystems; reactions are grouped by the subsystem or pathway that their identifiers have in BiGG, VMH, KEGG or MetaCyc, so a group may be only a fragment of its pathway.

- NAD + 2-methyl-3-hydroxy-butyryl-CoA <=> NADH + H+ + 2-Methylacetoacetyl-CoA in the cytosol. (2S,3S)-3-hydroxy-2-methylbutanoyl-CoA:NAD+ oxidoreductase (EC 1.1.1.178, 1.1.1.35), encoded by VIBNI_RS00155 and VIBNI_RS03710.
- Acetyl-CoA + Propionyl-CoA <=> CoA + 2-Methylacetoacetyl-CoA in the cytosol. acetyl-CoA:propanoyl-CoA 2-C-acetyltransferase (EC 2.3.1.16, 2.3.1.9), encoded by VIBNI_RS24690 and VIBNI_RS20815 and VIBNI_RS03705 and VIBNI_RS05920 and VIBNI_RS00150.
- Dihydrolipoamide + Isobutyryl-CoA <=> CoA + S-(2-Methylpropionyl)-dihydrolipoamide in the cytosol. 2-methylpropanoyl-CoA:enzyme N6-(dihydrolipoyl)lysine S-(2-methylpropanoyl)transferase (EC 2.3.1.168), encoded by VIBNI_RS04680.
- Lipoamide + 2-Methyl-1-hydroxypropyl-TPP <=> TPP + S-(2-Methylpropionyl)-dihydrolipoamide in the cytosol. rxn07431 (EC 1.2.4.4), encoded by VIBNI_RS04675 and VIBNI_RS04670.
- TPP + H+ + 3MOP => CO2 + 2-Methyl-1-hydroxybutyl-TPP in the cytosol. rxn07434 (EC 1.2.4.4), encoded by VIBNI_RS04675 and VIBNI_RS04670.
- Lipoamide + 2-Methyl-1-hydroxybutyl-TPP <=> TPP + S-(2-Methylbutanoyl)-dihydrolipoamide-E in the cytosol. rxn07435 (EC 1.2.4.4), encoded by VIBNI_RS04675 and VIBNI_RS04670.
- Lipoamide + 3-Methyl-1-hydroxybutyl-TPP <=> TPP + S-(3-Methylbutanoyl)-dihydrolipoamide-E in the cytosol. rxn07433 (EC 1.2.4.4), encoded by VIBNI_RS04675 and VIBNI_RS04670.
- TPP + H+ + 3-Methyl-2-oxobutanoate => CO2 + 2-Methyl-1-hydroxypropyl-TPP in the cytosol. rxn07430 (EC 1.2.4.4), encoded by VIBNI_RS04675 and VIBNI_RS04670.
- TPP + H+ + 4MOP => CO2 + 3-Methyl-1-hydroxybutyl-TPP in the cytosol. rxn07432 (EC 1.2.4.4), encoded by VIBNI_RS04675 and VIBNI_RS04670.
- Dihydrolipoamide + Isovaleryl-CoA <=> CoA + S-(3-Methylbutanoyl)-dihydrolipoamide-E in the cytosol. 3-methylbutanoyl-CoA:enzyme N6-(dihydrolipoyl)lysine S-(3-methylbutanoyl)transferase (EC 2.3.1.168), encoded by VIBNI_RS04680.
- Dihydrolipoamide + 2-Methylbutyryl-CoA <=> CoA + S-(2-Methylbutanoyl)-dihydrolipoamide-E in the cytosol. (S)-2-methylbutanoyl-CoA:enzyme N6-(dihydrolipoyl)lysine S-(2-methylbutanoyl)transferase (EC 2.3.1.168), encoded by VIBNI_RS04680.
- 2-Oxoglutarate + L-Isoleucine <=> L-Glutamate + 3MOP in the cytosol. L-Isoleucine:2-oxoglutarate aminotransferase (EC 2.6.1.42), encoded by VIBNI_RS18370 and VIBNI_RS19835.
- 2-Oxoglutarate + L-Valine <=> L-Glutamate + 3-Methyl-2-oxobutanoate in the cytosol. L-Valine:2-oxoglutarate aminotransferase (EC 2.6.1.42, 2.6.1.6), encoded by VIBNI_RS18370 and VIBNI_RS19835.
- 2-Oxoglutarate + L-Leucine <=> L-Glutamate + 4MOP in the cytosol. L-Leucine:2-oxoglutarate aminotransferase (EC 2.6.1.42, 2.6.1.6, 2.6.1.67), encoded by VIBNI_RS18370 and VIBNI_RS19835.
- H2O + Methacrylyl-CoA <=> (S)-3-Hydroxyisobutyryl-CoA in the cytosol. (S)-3-Hydroxyisobutyryl-CoA hydro-lyase (EC 4.2.1.17), encoded by VIBNI_RS04570 or (VIBNI_RS08400 and VIBNI_RS00155 and VIBNI_RS13975 and VIBNI_RS03710 and VIBNI_RS12805).
- H2O + (S)-3-Hydroxyisobutyryl-CoA => CoA + H+ + 3-Hydroxyisobutyrate in the cytosol. (S)-3-Hydroxyisobutyryl-CoA hydrolase (EC 3.1.2.4), encoded by VIBNI_RS04565.
- 2-methyl-3-hydroxy-butyryl-CoA <=> H2O + Tiglyl-CoA in the cytosol. (2S,3S)-3-Hydroxy-2-methylbutanoyl-CoA hydro-liase (EC 4.2.1.17), encoded by VIBNI_RS08400 and VIBNI_RS00155 and VIBNI_RS13975 and VIBNI_RS03710 and VIBNI_RS12805.
- FADH2 + Tiglyl-CoA => FAD + H+ + 2-Methylbutyryl-CoA in the cytosol. Branched-chain acyl-CoA dehydrogenase (EC 1.3.99.12), encoded by VIBNI_RS04575.
- L-Alanine + 3-Oxo-2-methylpropanoate <=> Pyruvate + L-3-Amino-isobutyrate in the cytosol. L-Alanine:3-oxopropanoate aminotransferase (EC 2.6.1.18), encoded by VIBNI_RS04615 and VIBNI_RS09930.

Genes: VIBNI_RS04675, VIBNI_RS04670, VIBNI_RS04565, VIBNI_RS04575, VIBNI_RS00155, VIBNI_RS03710, VIBNI_RS04680, VIBNI_RS18370, VIBNI_RS19835, VIBNI_RS04570, VIBNI_RS08400, VIBNI_RS13975, VIBNI_RS12805, VIBNI_RS04615, VIBNI_RS09930, VIBNI_RS24690, VIBNI_RS20815, VIBNI_RS03705, VIBNI_RS05920, VIBNI_RS00150